A KEGG organism pathway
Organism: Lacticaseibacillus rhamnosus Lc 705 (Prokaryotes > Bacteria > Bacilli > Lacticaseibacillus)
Genes are placed on KEGG's reference pathway by orthology. The organism may not use every step.

Reactions
- Acrylamide => Acrylic acid. Acrylic acid + Ammonia <=> Acrylamide + H2O (R05551, EC 3.5.1.4). Catalysed by amidase: amiC (LC705_02282).
- 3-Vinylcatechol => 2-Hydroxy-6-oxoocta-2,4,7-trienoate. 3-Vinylcatechol + Oxygen <=> 2-Hydroxy-6-oxoocta-2,4,7-trienoate (R05404, EC 1.13.11.2). Catalysed by catechol 2,3-dioxygenase: LC705_01186.
- 2-Phenylacetamide => Phenylacetic acid. 2-Phenylacetamide + H2O <=> Phenylacetic acid + Ammonia (R02540, EC 3.5.1.4). Catalysed by amidase: amiC.

The pathway described above: Styrene degradation - Lacticaseibacillus rhamnosus Lc 705
KEGG pathway lrl00643
Class: Metabolism > Xenobiotics biodegradation and metabolism
